bin_155 (David-Lee86/min-com-choc): biotin-carboxyl carrier protein assembly
Organism: an organism or community that the file does not name
4 reactions and 12 genes.

reaction | equation | compartment | EC | gene rule | PMID
BIOTINLIG-RXN: Biotin holoenzyme synthetase | a [biotin carboxyl-carrier protein]-L-lysine + biotin + ATP -> diphosphate + AMP + a [biotin carboxyl-carrier protein]-N6-biotinyl-L-lysine + H+ | cytosol | - | (bin_155_contig826_1163_1327_-) or (bin_155_contig826_1803_2027_-) or (bin_155_contig826_1591_1788_-) or (bin_155_contig826_33_644_-) | -
RXN-7101 | 2 a [biotin carboxyl-carrier protein]-N6-biotinyl-L-lysine -> a [biotin carboxyl-carrier-protein dimer]-N6-biotinyl-L-lysine | cytosol | - | - | -
BIOTIN-CARBOXYL-RXN: biotin carboxylase | a [biotin carboxyl-carrier-protein dimer]-N6-biotinyl-L-lysine + hydrogencarbonate + ATP -> phosphate + a [carboxyl-carrier protein dimer]-N6-carboxybiotinyl-L-lysine + ADP + H+ | cytosol | - | (bin_155_contig1012_4014_4442_+) or (bin_155_contig1012_4563_4757_+) or (bin_155_contig1012_2267_2584_+) or (bin_155_contig1012_2801_3193_+) or (bin_155_contig1012_1532_1807_+) or (bin_155_contig1012_4832_5002_+) | -
RXN0-5055 | acetyl-CoA + a [carboxyl-carrier protein dimer]-N6-carboxybiotinyl-L-lysine -> malonyl-CoA + a [biotin carboxyl-carrier-protein dimer]-N6-biotinyl-L-lysine | cytosol | - | (bin_155_contig1012_4014_4442_+) or (bin_155_contig1012_4563_4757_+) or (bin_155_contig660_178_366_+) or (bin_155_contig1012_2267_2584_+) or (bin_155_contig1012_2801_3193_+) or (bin_155_contig1012_1532_1807_+) or (bin_155_contig660_675_935_+) or (bin_155_contig1012_4832_5002_+) | -